A KEGG organism pathway
Organism: Hydrogenophaga taeniospiralis (Prokaryotes > Bacteria > Betaproteobacteria > Hydrogenophaga) (part 3 of 3)
The steps and any description are KEGG's general ones. This genome's genes are matched to them by orthology.

[Further reactions]
  Links Triacylglycerol and 1,2-Diacyl-sn-glycerol. Triacylglycerol + CoA <=> 1,2-Diacyl-sn-glycerol + Acyl-CoA (R02251, EC 2.3.1.20). Catalysed by wax synthase / diacylglycerol O-acyltransferase: KI616_23640.
  Phosphatidylethanolamine <=> Phosphatidyl-N-methylethanolamine. S-Adenosyl-L-methionine + Phosphatidylethanolamine <=> S-Adenosyl-L-homocysteine + Phosphatidyl-N-methylethanolamine (R02056, EC 2.1.1.17). Catalysed by phosphatidylethanolamine/phosphatidyl-N-methylethanolamine N-methyltransferase: KI616_14120.
  Phosphatidyl-N-methylethanolamine <=> Phosphatidyl-N-dimethylethanolamine. S-Adenosyl-L-methionine + Phosphatidyl-N-methylethanolamine <=> S-Adenosyl-L-homocysteine + Phosphatidyl-N-dimethylethanolamine (R03424, EC 2.1.1.71). Catalysed by phosphatidylethanolamine/phosphatidyl-N-methylethanolamine N-methyltransferase: KI616_14120.
  Phosphatidyl-N-dimethylethanolamine <=> Phosphatidylcholine. S-Adenosyl-L-methionine + Phosphatidyl-N-dimethylethanolamine <=> S-Adenosyl-L-homocysteine + Phosphatidylcholine (R01320, EC 2.1.1.71). Catalysed by phosphatidylethanolamine/phosphatidyl-N-methylethanolamine N-methyltransferase: KI616_14120.
  ADP <=> ATP. ATP + NDP <=> ADP + Nucleoside triphosphate (R00331, EC 2.7.4.6). Catalysed by nucleoside-diphosphate kinase: ndk (KI616_11540).
  L-Glutamate 5-semialdehyde <=> L-Glutamyl 5-phosphate. L-Glutamate 5-semialdehyde + Orthophosphate + NADP+ <=> L-Glutamyl 5-phosphate + NADPH + H+ (R03313, EC 1.2.1.41). Catalysed by glutamate-5-semialdehyde dehydrogenase: KI616_24705.
  N-Acetyl-L-glutamate 5-semialdehyde <=> N-Acetyl-L-glutamate 5-phosphate. N-Acetyl-L-glutamate 5-semialdehyde + Orthophosphate + NADP+ <=> N-Acetyl-L-glutamate 5-phosphate + NADPH + H+ (R03443, EC 1.2.1.38). Catalysed by N-acetyl-gamma-glutamyl-phosphate reductase: argC (KI616_26460).
  N-Methylputrescine <=> 1-Methylpyrrolinium. N-Methylputrescine + Oxygen + H+ <=> 1-Methylpyrrolinium + Hydrogen peroxide + Ammonia (R04027, EC 1.4.3.21). Catalysed by primary-amine oxidase: tynA.
  S-Adenosylmethioninamine + Putrescine <=> Spermidine. S-Adenosylmethioninamine + Putrescine <=> 5'-Methylthioadenosine + Spermidine (R01920, EC 2.5.1.16). Catalysed by spermidine synthase: KI616_01435.
  L-Ornithine <=> L-Proline. L-Ornithine <=> L-Proline + Ammonia (R00671, EC 4.3.1.12). Catalysed by ornithine cyclodeaminase: KI616_20770.
  sn-Glycerol 3-phosphate <=> Glycerone phosphate. sn-Glycerol 3-phosphate + NAD+ <=> Glycerone phosphate + NADH + H+ (R00842, EC 1.1.1.94). Catalysed by glycerol-3-phosphate dehydrogenase (NAD(P)+): KI616_06940.
  sn-Glycerol 3-phosphate <=> Glycerone phosphate. sn-Glycerol 3-phosphate + NADP+ <=> Glycerone phosphate + NADPH + H+ (R00844, EC 1.1.1.94). Catalysed by glycerol-3-phosphate dehydrogenase (NAD(P)+): KI616_06940.
  sn-Glycerol 3-phosphate <=> Glycerone phosphate. sn-Glycerol 3-phosphate + FAD <=> Glycerone phosphate + FADH2 (R00848, EC 1.1.5.3). Catalysed by glycerol-3-phosphate dehydrogenase: KI616_03220; glycerol-3-phosphate dehydrogenase subunit C: KI616_22720.
  sn-Glycerol 3-phosphate <=> 1-Acyl-sn-glycerol 3-phosphate. Acyl phosphate + sn-Glycerol 3-phosphate <=> 1-Acyl-sn-glycerol 3-phosphate + Orthophosphate (R12241, EC 2.3.1.275). Catalysed by acyl phosphate:glycerol-3-phosphate acyltransferase: plsY (KI616_08230).
  D-Ribulose 5-phosphate <=> D-Xylulose 5-phosphate (R01529, EC 5.1.3.1). Catalysed by ribulose-phosphate 3-epimerase: rpe (KI616_20245), rpe (KI616_24365).
  2-Polyprenyl-6-methoxy-1,4-benzoquinone <=> 2-Polyprenyl-3-methyl-6-methoxy-1,4-benzoquinone. 2-Polyprenyl-6-methoxy-1,4-benzoquinone + S-Adenosyl-L-methionine <=> 2-Polyprenyl-3-methyl-6-methoxy-1,4-benzoquinone + S-Adenosyl-L-homocysteine (R08774). Catalysed by demethylmenaquinone methyltransferase / 2-methoxy-6-polyprenyl-1,4-benzoquinol methylase: ubiE, KI616_10450.
  2-Polyprenyl-3-methyl-6-methoxy-1,4-benzoquinone <=> 2-Polyprenyl-3-methyl-5-hydroxy-6-methoxy-1,4-benzoquinone. 2-Polyprenyl-3-methyl-6-methoxy-1,4-benzoquinone + Reduced acceptor + Oxygen <=> 2-Polyprenyl-3-methyl-5-hydroxy-6-methoxy-1,4-benzoquinone + Acceptor + H2O (R08775, EC 1.14.13.-). Catalysed by 3-demethoxyubiquinol 3-hydroxylase: coq7.
  D-Fructose 6-phosphate <=> D-Fructose 1,6-bisphosphate. ATP + D-Fructose 6-phosphate <=> ADP + D-Fructose 1,6-bisphosphate (R00756, EC 2.7.1.11). Catalysed by 6-phosphofructokinase 2: KI616_26545; ATP-dependent phosphofructokinase / diphosphate-dependent phosphofructokinase: KI616_22650.
  D-Fructose 1,6-bisphosphate <=> Glycerone phosphate + D-Glyceraldehyde 3-phosphate (R01068, EC 4.1.2.13). Catalysed by fructose-bisphosphate aldolase, class II: fba (KI616_20210), fba (KI616_25515).
  D-Glyceraldehyde 3-phosphate <=> Glycerone phosphate (R01015, EC 5.3.1.1). Catalysed by triosephosphate isomerase (TIM): tpiA (KI616_18850).
  D-Glyceraldehyde 3-phosphate <=> 3-Phospho-D-glyceroyl phosphate. D-Glyceraldehyde 3-phosphate + Orthophosphate + NAD+ <=> 3-Phospho-D-glyceroyl phosphate + NADH + H+ (R01061, EC 1.2.1.12). Catalysed by glyceraldehyde 3-phosphate dehydrogenase (phosphorylating): gap (KI616_20220), gap (KI616_26520).
  D-Glyceraldehyde 3-phosphate + D-Fructose 6-phosphate <=> D-Erythrose 4-phosphate + D-Xylulose 5-phosphate. D-Fructose 6-phosphate + D-Glyceraldehyde 3-phosphate <=> D-Erythrose 4-phosphate + D-Xylulose 5-phosphate (R01067, EC 2.2.1.1). Catalysed by transketolase: tkt (KI616_20230), tkt (KI616_26525).
  D-Glyceraldehyde 3-phosphate + Sedoheptulose 7-phosphate <=> D-Xylulose 5-phosphate + D-Ribose 5-phosphate. Sedoheptulose 7-phosphate + D-Glyceraldehyde 3-phosphate <=> D-Ribose 5-phosphate + D-Xylulose 5-phosphate (R01641, EC 2.2.1.1). Catalysed by transketolase: tkt.
  D-Ribose 5-phosphate <=> 5-Phospho-alpha-D-ribose 1-diphosphate. ATP + D-Ribose 5-phosphate <=> AMP + 5-Phospho-alpha-D-ribose 1-diphosphate (R01049, EC 2.7.6.1). Catalysed by ribose-phosphate pyrophosphokinase: KI616_07450, KI616_14260.
  D-Ribose 5-phosphate <=> D-Ribulose 5-phosphate (R01056, EC 5.3.1.6). Catalysed by ribose 5-phosphate isomerase A: rpiA (KI616_13975).
  D-Glyceraldehyde 3-phosphate + Sedoheptulose 7-phosphate <=> D-Erythrose 4-phosphate + D-Fructose 6-phosphate. Sedoheptulose 7-phosphate + D-Glyceraldehyde 3-phosphate <=> D-Erythrose 4-phosphate + D-Fructose 6-phosphate (R08575, EC 2.2.1.2). Catalysed by transaldolase: tal (KI616_06220).
  D-Fructose 6-phosphate <=> D-Fructose 1,6-bisphosphate. D-Fructose 1,6-bisphosphate + H2O <=> D-Fructose 6-phosphate + Orthophosphate (R00762, EC 3.1.3.11). Catalysed by fructose-1,6-bisphosphatase I / sedoheptulose-1,7-bisphosphatase: KI616_20240; fructose-1,6-bisphosphatase I: KI616_08190.
  D-Fructose 6-phosphate <=> D-Fructose 1,6-bisphosphate. Diphosphate + D-Fructose 6-phosphate <=> Orthophosphate + D-Fructose 1,6-bisphosphate (R00764, EC 2.7.1.90). Catalysed by ATP-dependent phosphofructokinase / diphosphate-dependent phosphofructokinase: KI616_22650.
  L-2-Aminoadipate <=> 2-Oxoadipate. L-2-Aminoadipate + 2-Oxoglutarate <=> 2-Oxoadipate + L-Glutamate (R01939, EC 2.6.1.39). Catalysed by 2-aminoadipate transaminase: KI616_14355, KI616_24065.
  2-Oxoadipate <=> Glutaryl-CoA. 2-Oxoadipate + CoA + NAD+ <=> Glutaryl-CoA + CO2 + NADH + H+ (R01933, EC 1.2.1.-). Catalysed by dihydrolipoyl dehydrogenase: lpdA; 2-oxoglutarate dehydrogenase E2 component (dihydrolipoamide succinyltransferase): odhB.
  Glutaryl-CoA <=> Crotonoyl-CoA. Glutaryl-CoA + Electron-transferring flavoprotein <=> Crotonoyl-CoA + Reduced electron-transferring flavoprotein + CO2 (R02488, EC 1.3.8.6). Catalysed by glutaryl-CoA dehydrogenase: KI616_08465.
  Indole <=> L-Tryptophan. L-Serine + Indole <=> L-Tryptophan + H2O (R00674, EC 4.2.1.20). Catalysed by tryptophan synthase alpha chain: trpA; tryptophan synthase beta chain: trpB.
  L-Arginine <=> Urea + L-Ornithine. L-Arginine + H2O <=> L-Ornithine + Urea (R00551, EC 3.5.3.1). Catalysed by arginase: rocF (KI616_23720).
  Urea <=> Urea-1-carboxylate. ATP + Urea + HCO3- <=> ADP + Orthophosphate + Urea-1-carboxylate (R00774, EC 6.3.4.6). Catalysed by urea/guanidine carboxylase: uca (KI616_00260).
  Urea-1-carboxylate <=> CO2. Urea-1-carboxylate + H2O <=> 2 CO2 + 2 Ammonia (R00005, EC 3.5.1.54). Catalysed by allophanate hydrolase: atzF (KI616_00255), KI616_09385, atzF (KI616_25525).
  L-Arginine <=> Agmatine. L-Arginine <=> Agmatine + CO2 (R00566, EC 4.1.1.19). Catalysed by arginine decarboxylase: KI616_12875.
  Agmatine <=> Putrescine. Agmatine + H2O <=> Putrescine + Urea (R01157, EC 3.5.3.11). Catalysed by agmatinase: speB (KI616_00505).
  Propanoyl-CoA <=> (S)-Methylmalonyl-CoA. ATP + Propanoyl-CoA + HCO3- <=> ADP + Orthophosphate + (S)-Methylmalonyl-CoA (R01859, EC 6.4.1.3). Catalysed by propionyl-CoA carboxylase alpha subunit: KI616_14125; propionyl-CoA carboxylase beta subunit: KI616_14130.
  Prephenate <=> 3-(4-Hydroxyphenyl)pyruvate. Prephenate + NAD+ <=> 3-(4-Hydroxyphenyl)pyruvate + CO2 + NADH + H+ (R01728, EC 1.3.1.12). Catalysed by prephenate dehydrogenase: KI616_09450.
  Isocitrate <=> 2-Oxoglutarate. Isocitrate + NAD+ <=> 2-Oxoglutarate + CO2 + NADH + H+ (R00709, EC 1.1.1.41). Catalysed by isocitrate dehydrogenase (NAD+): KI616_01410.
  Isocitrate <=> Oxalosuccinate. Isocitrate + NADP+ <=> Oxalosuccinate + NADPH + H+ (R01899, EC 1.1.1.42). Catalysed by isocitrate dehydrogenase: KI616_12570, icd (KI616_12580).
  Oxalosuccinate <=> 2-Oxoglutarate. Oxalosuccinate <=> 2-Oxoglutarate + CO2 (R00268, EC 1.1.1.42). Catalysed by isocitrate dehydrogenase: KI616_12570, icd.
  (S)-Malate <=> Fumarate. (S)-Malate <=> Fumarate + H2O (R01082, EC 4.2.1.2). Catalysed by fumarate hydratase, class I: KI616_10885; fumarate hydratase, class II: fumC (KI616_10890).
  D-Glucose 1-phosphate <=> alpha-D-Glucose 6-phosphate (R00959, EC 5.4.2.2). Catalysed by phosphoglucomutase: KI616_16875.
  alpha-D-Glucose 6-phosphate <=> beta-D-Glucose 6-phosphate (R02739, EC 5.1.3.15, 5.3.1.9). Catalysed by glucose-6-phosphate 1-epimerase: KI616_01130; glucose-6-phosphate isomerase: pgi (KI616_16960).
  beta-D-Glucose 6-phosphate <=> D-Glucono-1,5-lactone 6-phosphate. beta-D-Glucose 6-phosphate + NADP+ <=> D-Glucono-1,5-lactone 6-phosphate + NADPH + H+ (R02736, EC 1.1.1.363, 1.1.1.49). Catalysed by glucose-6-phosphate 1-dehydrogenase: zwf (KI616_16940).
  D-Glucono-1,5-lactone 6-phosphate <=> 6-Phospho-D-gluconate. D-Glucono-1,5-lactone 6-phosphate + H2O <=> 6-Phospho-D-gluconate (R02035, EC 3.1.1.31). Catalysed by 6-phosphogluconolactonase: pgl (KI616_16945); 6-phosphogluconolactonase: KI616_07035.
  beta-D-Glucose 6-phosphate <=> D-Glucono-1,5-lactone 6-phosphate. beta-D-Glucose 6-phosphate + NAD+ <=> D-Glucono-1,5-lactone 6-phosphate + NADH + H+ (R10907, EC 1.1.1.363). Catalysed by glucose-6-phosphate 1-dehydrogenase: zwf.
  alpha-D-Glucose 6-phosphate <=> beta-D-Fructose 6-phosphate (R02740, EC 5.3.1.9). Catalysed by glucose-6-phosphate isomerase: pgi.
  alpha-D-Glucose 6-phosphate <=> D-Fructose 6-phosphate (R13199, EC 5.3.1.9). Catalysed by glucose-6-phosphate isomerase: pgi.
  D-Glucose 1-phosphate <=> D-Glucose 6-phosphate (R08639, EC 5.4.2.2). Catalysed by phosphoglucomutase: KI616_16875.
  D-Glucose 6-phosphate <=> D-Glucose. ATP + D-Glucose <=> ADP + D-Glucose 6-phosphate (R00299, EC 2.7.1.2). Catalysed by glucokinase: KI616_23000.
  D-Gluconic acid <=> 6-Phospho-D-gluconate. ATP + D-Gluconic acid <=> ADP + 6-Phospho-D-gluconate (R01737, EC 2.7.1.12). Catalysed by gluconokinase: KI616_17170.
  D-Glucose 6-phosphate <=> D-Fructose 6-phosphate (R00771, EC 5.3.1.9). Catalysed by glucose-6-phosphate isomerase: pgi.
  1D-myo-Inositol 3-phosphate <=> myo-Inositol. 1D-myo-Inositol 3-phosphate + H2O <=> myo-Inositol + Orthophosphate (R01187, EC 3.1.3.25). Catalysed by myo-inositol-1(or 4)-monophosphatase: KI616_19160.
  Starch <=> D-Glucose 1-phosphate. Starch + Orthophosphate <=> Amylose + D-Glucose 1-phosphate (R02111, EC 2.4.1.1). Catalysed by glycogen phosphorylase: KI616_23140; 4-alpha-glucanotransferase: malQ (KI616_23125).
  L-Homoserine <=> O-Succinyl-L-homoserine. Succinyl-CoA + L-Homoserine <=> CoA + O-Succinyl-L-homoserine (R01777, EC 2.3.1.46). Catalysed by homoserine O-acetyltransferase/O-succinyltransferase: KI616_26765.
  Succinate <=> Succinyl-CoA. ATP + Succinate + CoA <=> ADP + Orthophosphate + Succinyl-CoA (R00405, EC 6.2.1.5). Catalysed by succinyl-CoA synthetase alpha subunit: sucD (KI616_26450); succinyl-CoA synthetase beta subunit: sucC (KI616_26455).
  Succinate <=> Fumarate. Quinone + Succinate <=> Hydroquinone + Fumarate (R02164, EC 1.3.5.1). Catalysed by succinate dehydrogenase flavoprotein subunit: KI616_19835; succinate dehydrogenase iron-sulfur subunit: KI616_18990, KI616_19840; succinate dehydrogenase cytochrome b subunit: sdhC (KI616_19825); succinate dehydrogenase membrane anchor subunit: sdhD (KI616_19830).
  Succinate <=> Succinyl-CoA. Succinyl-CoA + Acetate <=> Acetyl-CoA + Succinate (R10343, EC 2.8.3.18). Catalysed by succinyl-CoA:acetate CoA-transferase: KI616_23180.
  L-Threonine <=> Glycine. L-Threonine <=> Glycine + Acetaldehyde (R00751, EC 4.1.2.48). Catalysed by threonine aldolase: ltaE (KI616_24340).
  L-Threonine <=> 2-Oxobutanoate. L-Threonine <=> 2-Oxobutanoate + Ammonia (R00996, EC 4.3.1.19). Catalysed by threonine dehydratase: KI616_00900, ilvA, KI616_24085.
  beta-Citronellol <=> (R)-(+)-Citronellal. beta-Citronellol + NAD+ <=> (R)-(+)-Citronellal + NADH + H+ (R10125, EC 1.1.1.-). Catalysed by citronellol/citronellal dehydrogenase: KI616_23305.
  Penicillin <=> 6-Aminopenicillanate. Penicillin + H2O <=> Carboxylate + 6-Aminopenicillanate (R02170, EC 3.5.1.11). Catalysed by penicillin G amidase: KI616_13365.
  Fe-coproporphyrin III <=> Coproporphyrin III. Fe-coproporphyrin III + 2 H+ <=> Coproporphyrin III + Fe2+ (R11329, EC 4.99.1.9). Catalysed by protoporphyrin/coproporphyrin ferrochelatase: hemH.
  Aminofructose 6-phosphate <=> Iminoerythrose 4-phosphate. Aminofructose 6-phosphate + D-Ribose 5-phosphate <=> Iminoerythrose 4-phosphate + Sedoheptulose 7-phosphate (R06590, EC 2.2.1.1). Catalysed by transketolase: tkt.
  Cadaverine <=> 5-Aminopentanal. Cadaverine + H2O + Oxygen <=> 5-Aminopentanal + Ammonia + Hydrogen peroxide (R06740, EC 1.4.3.21). Catalysed by primary-amine oxidase: tynA.
  AMP <=> ADP. ATP + AMP <=> 2 ADP (R00127, EC 2.7.4.3). Catalysed by adenylate kinase: adk (KI616_12530).
  IMP <=> 1-(5'-Phosphoribosyl)-5-formamido-4-imidazolecarboxamide. IMP + H2O <=> 1-(5'-Phosphoribosyl)-5-formamido-4-imidazolecarboxamide (R01127, EC 3.5.4.10). Catalysed by phosphoribosylaminoimidazolecarboxamide formyltransferase / IMP cyclohydrolase: purH (KI616_04665).
  IMP <=> Xanthosine 5'-phosphate. IMP + NAD+ + H2O <=> Xanthosine 5'-phosphate + NADH + H+ (R01130, EC 1.1.1.205). Catalysed by IMP dehydrogenase: guaB (KI616_12990).
  Xanthosine 5'-phosphate <=> Xanthosine. Xanthosine 5'-phosphate + H2O <=> Xanthosine + Orthophosphate (R02719, EC 3.1.3.5). Catalysed by 5'-nucleotidase: KI616_06070; 5'/3'-nucleotidase: surE (KI616_14865); 5'-nucleotidase / UDP-sugar diphosphatase: KI616_16515.
  Xanthosine <=> Xanthine. Xanthosine + Orthophosphate <=> Xanthine + alpha-D-Ribose 1-phosphate (R02297, EC 2.4.2.1). Catalysed by purine/pyrimidine-nucleoside phosphorylase: KI616_08270.
  L-Asparagine <=> L-Aspartate. L-Asparagine + H2O <=> L-Aspartate + Ammonia (R00485, EC 3.5.1.1). Catalysed by L-asparaginase: KI616_12515.
  Sulfate <=> Adenylyl sulfate. ATP + Sulfate <=> Diphosphate + Adenylyl sulfate (R00529, EC 2.7.7.4). Catalysed by bifunctional enzyme CysN/CysC: cysN (KI616_11130); sulfate adenylyltransferase subunit 1: KI616_12335; sulfate adenylyltransferase subunit 2: cysD (KI616_11135), cysD (KI616_12340).
  Ethanol <=> Acetaldehyde. Ethanol + NAD+ <=> Acetaldehyde + NADH + H+ (R00754, EC 1.1.1.1). Catalysed by S-(hydroxymethyl)glutathione dehydrogenase / alcohol dehydrogenase: KI616_21340; alcohol dehydrogenase, propanol-preferring: KI616_18670.
  5-Phosphoribosylamine <=> 5-Phospho-alpha-D-ribose 1-diphosphate. 5-Phosphoribosylamine + Diphosphate + L-Glutamate <=> L-Glutamine + 5-Phospho-alpha-D-ribose 1-diphosphate + H2O (R01072, EC 2.4.2.14). Catalysed by amidophosphoribosyltransferase: purF (KI616_08300).
  L-Leucine <=> 4-Methyl-2-oxopentanoate. L-Leucine + 2-Oxoglutarate <=> 4-Methyl-2-oxopentanoate + L-Glutamate (R01090, EC 2.6.1.42). Catalysed by branched-chain amino acid aminotransferase: KI616_01795.
  Butanoyl-CoA <=> Crotonoyl-CoA. Butanoyl-CoA + FAD <=> FADH2 + Crotonoyl-CoA (R01175, EC 1.3.8.1, 1.3.8.7). Catalysed by butyryl-CoA dehydrogenase: KI616_03835; acyl-CoA dehydrogenase: KI616_02475, KI616_12470, KI616_13920, KI616_21690, KI616_23280, KI616_23975, KI616_25780.
  alpha-D-Glucose <=> beta-D-Glucose (R01602, EC 5.1.3.3). Catalysed by aldose 1-epimerase: KI616_07015.
  beta-D-Glucose <=> beta-D-Glucose 6-phosphate. ATP + beta-D-Glucose <=> ADP + beta-D-Glucose 6-phosphate (R01600, EC 2.7.1.2). Catalysed by glucokinase: KI616_23000.
  Apo-[acyl-carrier protein] <=> Acyl-carrier protein. CoA + Apo-[acyl-carrier protein] <=> Adenosine 3',5'-bisphosphate + Acyl-carrier protein (R01625, EC 2.7.8.7). Catalysed by holo-[acyl-carrier protein] synthase: acpS (KI616_19925).
  alpha-D-Glucose <=> alpha-D-Glucose 6-phosphate. ATP + alpha-D-Glucose <=> ADP + alpha-D-Glucose 6-phosphate (R01786, EC 2.7.1.2). Catalysed by glucokinase: KI616_23000.
  (S)-3-Hydroxybutanoyl-CoA <=> Acetoacetyl-CoA. (S)-3-Hydroxybutanoyl-CoA + NAD+ <=> Acetoacetyl-CoA + NADH + H+ (R01975, EC 1.1.1.35). Catalysed by 3-hydroxyacyl-CoA dehydrogenase / enoyl-CoA hydratase / 3-hydroxybutyryl-CoA epimerase: KI616_10185.
  N-Acetylornithine <=> N-Acetyl-L-glutamate 5-semialdehyde. N-Acetylornithine + 2-Oxoglutarate <=> N-Acetyl-L-glutamate 5-semialdehyde + L-Glutamate (R02283, EC 2.6.1.11). Catalysed by acetylornithine/N-succinyldiaminopimelate aminotransferase: KI616_19675.
  Long-chain acyl-CoA <=> Long-chain alcohol. Long-chain acyl-CoA + 2 NADPH + 2 H+ <=> Long-chain alcohol + 2 NADP+ + CoA (R10104, EC 1.2.1.84). Catalysed by alcohol-forming fatty acyl-CoA reductase: KI616_23580.
  Long-chain alcohol <=> Wax ester. Long-chain acyl-CoA + Long-chain alcohol <=> CoA + Wax ester (R13459, EC 2.3.1.75). Catalysed by wax synthase / diacylglycerol O-acyltransferase: KI616_23640.
  (S)-3-Hydroxybutanoyl-CoA <=> Crotonoyl-CoA. (S)-3-Hydroxybutanoyl-CoA <=> Crotonoyl-CoA + H2O (R03026, EC 4.2.1.17). Catalysed by enoyl-CoA hydratase: KI616_04590; 3-hydroxyacyl-CoA dehydrogenase / enoyl-CoA hydratase / 3-hydroxybutyryl-CoA epimerase: KI616_10185.
  (S)-2-Methylbutanoyl-CoA <=> 2-Methylbut-2-enoyl-CoA. (S)-2-Methylbutanoyl-CoA + Acceptor <=> 2-Methylbut-2-enoyl-CoA + Reduced acceptor (R03172, EC 1.3.8.1, 1.3.8.5, 1.3.8.7). Catalysed by butyryl-CoA dehydrogenase: KI616_03835; acyl-CoA dehydrogenase: KI616_02475, KI616_12470, KI616_13920, KI616_21690, KI616_23280, KI616_23975, KI616_25780; short-chain 2-methylacyl-CoA dehydrogenase: KI616_03445.
  5-Phosphoribosylamine <=> 5'-Phosphoribosylglycinamide. ATP + 5-Phosphoribosylamine + Glycine <=> ADP + Orthophosphate + 5'-Phosphoribosylglycinamide (R04144, EC 6.3.4.13). Catalysed by phosphoribosylamine---glycine ligase: purD (KI616_12615).
  5'-Phosphoribosylglycinamide <=> 5'-Phosphoribosyl-N-formylglycinamide. 10-Formyltetrahydrofolate + 5'-Phosphoribosylglycinamide <=> Tetrahydrofolate + 5'-Phosphoribosyl-N-formylglycinamide (R04325, EC 2.1.2.2). Catalysed by phosphoribosylglycinamide formyltransferase 1: KI616_22355.
  5'-Phosphoribosyl-N-formylglycinamide <=> 2-(Formamido)-N1-(5'-phosphoribosyl)acetamidine. ATP + 5'-Phosphoribosyl-N-formylglycinamide + L-Glutamine + H2O <=> ADP + Orthophosphate + 2-(Formamido)-N1-(5'-phosphoribosyl)acetamidine + L-Glutamate (R04463, EC 6.3.5.3). Catalysed by phosphoribosylformylglycinamidine synthase: purL (KI616_12800).
  2-(Formamido)-N1-(5'-phosphoribosyl)acetamidine <=> Aminoimidazole ribotide. ATP + 2-(Formamido)-N1-(5'-phosphoribosyl)acetamidine <=> ADP + Orthophosphate + Aminoimidazole ribotide (R04208, EC 6.3.3.1). Catalysed by phosphoribosylformylglycinamidine cyclo-ligase: purM (KI616_19635).
  Aminoimidazole ribotide <=> 5-Carboxyamino-1-(5-phospho-D-ribosyl)imidazole. ATP + Aminoimidazole ribotide + HCO3- <=> ADP + Orthophosphate + 5-Carboxyamino-1-(5-phospho-D-ribosyl)imidazole (R07404, EC 6.3.4.18). Catalysed by 5-(carboxyamino)imidazole ribonucleotide synthase: KI616_25470.
  5-Carboxyamino-1-(5-phospho-D-ribosyl)imidazole <=> 1-(5-Phospho-D-ribosyl)-5-amino-4-imidazolecarboxylate (R07405, EC 5.4.99.18). Catalysed by 5-(carboxyamino)imidazole ribonucleotide mutase: purE (KI616_25475).
  1-(5-Phospho-D-ribosyl)-5-amino-4-imidazolecarboxylate <=> 1-(5'-Phosphoribosyl)-5-amino-4-(N-succinocarboxamide)-imidazole. ATP + 1-(5-Phospho-D-ribosyl)-5-amino-4-imidazolecarboxylate + L-Aspartate <=> ADP + Orthophosphate + 1-(5'-Phosphoribosyl)-5-amino-4-(N-succinocarboxamide)-imidazole (R04591, EC 6.3.2.6). Catalysed by phosphoribosylaminoimidazole-succinocarboxamide synthase: KI616_25505.
  1-(5'-Phosphoribosyl)-5-amino-4-(N-succinocarboxamide)-imidazole <=> 1-(5'-Phosphoribosyl)-5-amino-4-imidazolecarboxamide. 1-(5'-Phosphoribosyl)-5-amino-4-(N-succinocarboxamide)-imidazole <=> Fumarate + 1-(5'-Phosphoribosyl)-5-amino-4-imidazolecarboxamide (R04559, EC 4.3.2.2). Catalysed by adenylosuccinate lyase: purB (KI616_26350).
  1-(5'-Phosphoribosyl)-5-amino-4-imidazolecarboxamide <=> 1-(5'-Phosphoribosyl)-5-formamido-4-imidazolecarboxamide. 10-Formyltetrahydrofolate + 1-(5'-Phosphoribosyl)-5-amino-4-imidazolecarboxamide <=> Tetrahydrofolate + 1-(5'-Phosphoribosyl)-5-formamido-4-imidazolecarboxamide (R04560, EC 2.1.2.3). Catalysed by phosphoribosylaminoimidazolecarboxamide formyltransferase / IMP cyclohydrolase: purH.
  5'-Phosphoribosylglycinamide <=> 5'-Phosphoribosyl-N-formylglycinamide. Formate + ATP + 5'-Phosphoribosylglycinamide <=> ADP + Orthophosphate + 5'-Phosphoribosyl-N-formylglycinamide (R06974, EC 6.3.1.21). Catalysed by phosphoribosylglycinamide formyltransferase 2: purT (KI616_23790).
  (2S,3S)-3-Hydroxy-2-methylbutanoyl-CoA <=> 2-Methylacetoacetyl-CoA. (2S,3S)-3-Hydroxy-2-methylbutanoyl-CoA + NAD+ <=> 2-Methylacetoacetyl-CoA + NADH + H+ (R04203, EC 1.1.1.35). Catalysed by 3-hydroxyacyl-CoA dehydrogenase / enoyl-CoA hydratase / 3-hydroxybutyryl-CoA epimerase: KI616_10185.
  (2S,3S)-3-Hydroxy-2-methylbutanoyl-CoA <=> 2-Methylbut-2-enoyl-CoA. (2S,3S)-3-Hydroxy-2-methylbutanoyl-CoA <=> 2-Methylbut-2-enoyl-CoA + H2O (R04204, EC 4.2.1.17). Catalysed by enoyl-CoA hydratase: KI616_04590; 3-hydroxyacyl-CoA dehydrogenase / enoyl-CoA hydratase / 3-hydroxybutyryl-CoA epimerase: KI616_10185.
  2-Octaprenyl-6-methoxy-1,4-benzoquinone <=> 2-Octaprenyl-3-methyl-6-methoxy-1,4-benzoquinone. 2-Octaprenyl-6-methoxy-1,4-benzoquinone + S-Adenosyl-L-methionine <=> 2-Octaprenyl-3-methyl-6-methoxy-1,4-benzoquinone + S-Adenosyl-L-homocysteine (R04990). Catalysed by demethylmenaquinone methyltransferase / 2-methoxy-6-polyprenyl-1,4-benzoquinol methylase: ubiE, KI616_10450.
  Ethanol <=> Acetaldehyde. Ethanol + 2 Ferricytochrome c <=> 2 Ferrocytochrome c + Acetaldehyde + 2 H+ (R05198, EC 1.1.2.8). Catalysed by alcohol dehydrogenase (cytochrome c): KI616_09155.
  2-Octaprenyl-3-methyl-5-hydroxy-6-methoxy-1,4-benzoquinone <=> Ubiquinone-8. 2-Octaprenyl-3-methyl-5-hydroxy-6-methoxy-1,4-benzoquinone + S-Adenosyl-L-methionine <=> Ubiquinone-8 + S-Adenosyl-L-homocysteine (R05614, EC 2.1.1.64). Catalysed by 2-polyprenyl-6-hydroxyphenyl methylase / 3-demethylubiquinone-9 3-methyltransferase: ubiG.
  Dihydro-heme d1 <=> Heme d1. Dihydro-heme d1 + Acceptor <=> Heme d1 + Reduced acceptor (R12698). Catalysed by dihydro-heme d1 dehydrogenase: KI616_18915.
  UDP-glucose <=> D-Glucose 1-phosphate. UTP + D-Glucose 1-phosphate <=> Diphosphate + UDP-glucose (R00289, EC 2.7.7.9). Catalysed by UTP--glucose-1-phosphate uridylyltransferase: galU (KI616_20045).
  D-Fructose <=> D-Fructose 6-phosphate. ATP + D-Fructose <=> ADP + D-Fructose 6-phosphate (R00760, EC 2.7.1.4). Catalysed by fructokinase: KI616_16935.
  Sucrose <=> D-Fructose. Sucrose + H2O <=> D-Fructose + D-Glucose (R00801, EC 3.2.1.20). Catalysed by alpha-glucosidase: KI616_16865.
  UDP-glucose <=> alpha,alpha'-Trehalose 6-phosphate. UDP-glucose + alpha-D-Glucose 6-phosphate <=> UDP + alpha,alpha'-Trehalose 6-phosphate (R02737, EC 2.4.1.15). Catalysed by trehalose 6-phosphate synthase: otsA (KI616_22960).
  alpha,alpha'-Trehalose 6-phosphate <=> alpha,alpha-Trehalose. alpha,alpha'-Trehalose 6-phosphate + H2O <=> alpha,alpha-Trehalose + Orthophosphate (R02778, EC 3.1.3.12). Catalysed by trehalose 6-phosphate phosphatase: otsB (KI616_22945).
  Prephytoene diphosphate <=> all-trans-Phytoene + Diphosphate (R07270, EC 2.5.1.32). Catalysed by 15-cis-phytoene synthase: hpnD.
  Enzyme N6-(dihydrolipoyl)lysine + NAD+ <=> Enzyme N6-(lipoyl)lysine + NADH + H+ (R07618, EC 1.8.1.4). Catalysed by dihydrolipoyl dehydrogenase: lpdA.

[Other genes on the map]
  plsX (KI616_20015): phosphate acyltransferase PlsX [K03621; EC 2.3.1.274]
  KI616_25730: SCP2 sterol-binding domain-containing protein [K24843]

Name of this pathway: Biosynthesis of secondary metabolites - Hydrogenophaga taeniospiralis
KEGG pathway htn01110

[Modules complete in this genome]
  Valine/isoleucine biosynthesis, pyruvate => valine / 2-oxobutanoate => isoleucine (M00019)
  Cysteine biosynthesis, serine => cysteine (M00021)
  Shikimate pathway, phosphoenolpyruvate + erythrose-4P => chorismate (M00022)
  Tryptophan biosynthesis, chorismate => tryptophan (M00023)
  Phenylalanine biosynthesis, chorismate => phenylpyruvate => phenylalanine (M00024)
  Riboflavin biosynthesis, plants and bacteria, GTP => riboflavin/FMN/FAD (M00125)
  Histidine biosynthesis, PRPP => histidine (M00026)
  Glyoxylate cycle (M00012)
  Pantothenate biosynthesis, valine/L-aspartate => pantothenate (M00119)
  Threonine biosynthesis, aspartate => homoserine => threonine (M00018)
  Heme biosynthesis, plants and bacteria, glutamate => heme (M00121)
  Leucine biosynthesis, 2-oxoisovalerate => 2-oxoisocaproate (M00432)
  Siroheme biosynthesis, glutamyl-tRNA => siroheme (M00846)
  dTDP-L-Rha biosynthesis, Glc-1P => dTDP-L-Rha (M00793)
  Ubiquinone biosynthesis, O2-independent, prokaryotes, chorismate (+ polyprenyl-PP) => ubiquinol (M00989)
